Folate biosynthesis in an organism or community that the file does not name
Subsystem of bin3.fa_assembly.RAST.mdl (vicru93/Community-scale-metabolic-modelling-in-AD), a genome-scale metabolic model of an organism or community that the file does not name. It holds 5 reactions and 9 genes.
The model file names no subsystems; reactions are grouped by the subsystem or pathway that their identifiers have in BiGG, VMH, KEGG or MetaCyc, so a group may be only a fragment of its pathway.

1. 2,5-Diaminopyrimidine nucleoside triphosphate mutase, EC 3.5.4.16
   2,5-Diaminopyrimidine nucleoside triphosphate <=> 2,5-Diamino-6-(5'-triphosphoryl-3',4'-trihydroxy-2'-oxopentyl)- amino-4-oxopyrimidine  (cytosol)
   Genes: bin3.fa_assembly.RAST.CDS.489 and bin3.fa_assembly.RAST.CDS.489_mRNA
   KEGG R05048; MetaNetX MNXR105383

2. 2-Amino-4-hydroxy-6-(erythro-1,2,3-trihydroxypropyl) dihydropteridine triphosphate hydrolase, EC 3.5.4.16
   2,5-Diamino-6-(5'-triphosphoryl-3',4'-trihydroxy-2'-oxopentyl)- amino-4-oxopyrimidine => H2O + 7,8-Dihydroneopterin 3'-triphosphate  (cytosol)
   Genes: bin3.fa_assembly.RAST.CDS.3488
   KEGG R04639; MetaNetX MNXR105370

3. 7,8-dihydroneopterin 3'-triphosphate acetaldehyde-lyase (6-carboxy-5,6,7,8-tetrahydropterin and triphosphate-forming), EC 4.1.2.50
   H2O + 7,8-Dihydroneopterin 3'-triphosphate <=> H+ + Acetaldehyde + Triphosphate + 2-amino-4-oxo-3,4,5,6,7,8-hexahydropteridine-6-carboxylate  (cytosol)
   Genes: bin3.fa_assembly.RAST.CDS.1631_mRNA and bin3.fa_assembly.RAST.CDS.1631
   Rhea 27967, 27969; KEGG R09959; MetaNetX MNXR95095

4. 6-carboxy-5,6,7,8-tetrahydropterin ammonia-lyase, EC 4.3.99.3
   H+ + 2-amino-4-oxo-3,4,5,6,7,8-hexahydropteridine-6-carboxylate => NH3 + 2-amino-4-oxo-4,7-dihydro-3H-pyrrolo[2,3-d]pyrimidine-5-carboxylate  (cytosol)
   Genes: bin3.fa_assembly.RAST.CDS.1630_mRNA and bin3.fa_assembly.RAST.CDS.1630
   Rhea 27975; KEGG R10002; MetaNetX MNXR96522

5. 7-carboxy-7-carbaguanine:ammonia ligase (ADP-forming), EC 6.3.4.20
   ATP + NH3 + 2-amino-4-oxo-4,7-dihydro-3H-pyrrolo[2,3-d]pyrimidine-5-carboxylate => H2O + ADP + Phosphate + H+ + 7-Cyano-7-deazaguanine  (cytosol)
   Genes: bin3.fa_assembly.RAST.CDS.1628_mRNA and bin3.fa_assembly.RAST.CDS.1628
   Rhea 27983; KEGG R09978; MetaNetX MNXR96492

Genes: bin3.fa_assembly.RAST.CDS.3488, bin3.fa_assembly.RAST.CDS.489, bin3.fa_assembly.RAST.CDS.489_mRNA, bin3.fa_assembly.RAST.CDS.1628_mRNA, bin3.fa_assembly.RAST.CDS.1628, bin3.fa_assembly.RAST.CDS.1630_mRNA, bin3.fa_assembly.RAST.CDS.1630, bin3.fa_assembly.RAST.CDS.1631_mRNA, bin3.fa_assembly.RAST.CDS.1631